Base excision repair - Pseudomonas putida NBRC 14164
KEGG pathway ppun03410
Organism: Pseudomonas putida NBRC 14164 (Prokaryotes > Bacteria > other Gammaproteobacteria > Pseudomonas)
Derived from the reference map by orthology, which does not show that the pathway is active here.
Class: Genetic Information Processing > Replication and repair

[Genes]
* nth (PP4_10350): endonuclease III [K10773; EC 3.2.2.-, 4.2.99.18]
* ung (PP4_09640): uracil-DNA glycosylase [K03648; EC 3.2.2.27]
* mutY (PP4_03120): A/G specific adenine glycosylase [K03575; EC 3.2.2.31]
* PP4_48790: putative 3-methyladenine DNA glycosylase [K03652; EC 3.2.2.21]
* mutM (PP4_51890): formamidopyrimidine-DNA glycosylase [K10563; EC 3.2.2.23, 4.2.99.18]
* PP4_27910: putative DNA-3-methyladenine glycosylase [K01247; EC 3.2.2.21]
* PP4_45690: putative 3-methyladenine-DNA glycosylase [K01247; EC 3.2.2.21]
* tag (PP4_00540): 3-methyladenine-DNA glycosylase I [K01246; EC 3.2.2.20]
* xthA (PP4_29280): exodeoxyribonuclease III [K01142; EC 3.1.11.2]
* crc (PP4_53540): catabolite repression control protein [K01142; EC 3.1.11.2]
* polA (PP4_01150): DNA polymerase I [K02335; EC 2.7.7.7]
* recJ (PP4_42330): single-stranded DNA-specific exonuclease RecJ [K07462; EC 3.1.-.-]
* ligA (PP4_14930): DNA ligase [K01972; EC 6.5.1.2]
* ligB (PP4_50330): DNA ligase B [K01972; EC 6.5.1.2]
